One subsystem of AGORA2 Clostridiaceae nov ERR2221345, a genome-scale metabolic model of Clostridiaceae nov ERR2221345, version 2.01: 108 reactions and 109 genes.

- ATP + Water -> ADP + proton + hydrogenphosphate in the cytosol. Demand for ATP, Cytosolic, no gene assigned. MetaNetX MNXR892.
- -> DNA replication in the cytosol. DNA replication, encoded by ERR2221345.contigs.RAST.CDS.2369 and ERR2221345.contigs.RAST.CDS.829 and ERR2221345.contigs.RAST.CDS.830 and ERR2221345.contigs.RAST.CDS.2633 and ERR2221345.contigs.RAST.CDS.104 and ERR2221345.contigs.RAST.CDS.834 and ERR2221345.contigs.RAST.CDS.835 and ERR2221345.contigs.RAST.CDS.2634 and ERR2221345.contigs.RAST.CDS.324 and ERR2221345.contigs.RAST.CDS.1654 and ERR2221345.contigs.RAST.CDS.2413 and unknown gene and ERR2221345.contigs.RAST.CDS.628 and ERR2221345.contigs.RAST.CDS.2785 and (ERR2221345.contigs.RAST.CDS.1028 or ERR2221345.contigs.RAST.CDS.2856) and ERR2221345.contigs.RAST.CDS.2784 and ERR2221345.contigs.RAST.CDS.2515 and unknown gene and (ERR2221345.contigs.RAST.CDS.1655 or ERR2221345.contigs.RAST.CDS.3040) and ERR2221345.contigs.RAST.CDS.2484 and (ERR2221345.contigs.RAST.CDS.2146 or ERR2221345.contigs.RAST.CDS.996 or ERR2221345.contigs.RAST.CDS.809 or ERR2221345.contigs.RAST.CDS.1059) and ERR2221345.contigs.RAST.CDS.2399 and unknown gene.
- -> Protein biosynthesis in the cytosol. Protein biosynthesis, encoded by ERR2221345.contigs.RAST.CDS.2371 and ERR2221345.contigs.RAST.CDS.2171 and ERR2221345.contigs.RAST.CDS.840 and ERR2221345.contigs.RAST.CDS.27 and ERR2221345.contigs.RAST.CDS.842 and (ERR2221345.contigs.RAST.CDS.968 or ERR2221345.contigs.RAST.CDS.1881) and ERR2221345.contigs.RAST.CDS.839 and unknown gene and ERR2221345.contigs.RAST.CDS.2470 and ERR2221345.contigs.RAST.CDS.2381 and unknown gene and ERR2221345.contigs.RAST.CDS.2327 and ERR2221345.contigs.RAST.CDS.2915 and unknown gene and ERR2221345.contigs.RAST.CDS.810 and ERR2221345.contigs.RAST.CDS.855 and ERR2221345.contigs.RAST.CDS.874 and ERR2221345.contigs.RAST.CDS.843 and ERR2221345.contigs.RAST.CDS.868 and ERR2221345.contigs.RAST.CDS.2951 and unknown gene and ERR2221345.contigs.RAST.CDS.2403 and ERR2221345.contigs.RAST.CDS.2500 and ERR2221345.contigs.RAST.CDS.2141 and ERR2221345.contigs.RAST.CDS.848 and ERR2221345.contigs.RAST.CDS.850 and ERR2221345.contigs.RAST.CDS.2393 and ERR2221345.contigs.RAST.CDS.846 and ERR2221345.contigs.RAST.CDS.1711 and ERR2221345.contigs.RAST.CDS.2407 and ERR2221345.contigs.RAST.CDS.841 and ERR2221345.contigs.RAST.CDS.2468 and ERR2221345.contigs.RAST.CDS.853 and (ERR2221345.contigs.RAST.CDS.1031 or ERR2221345.contigs.RAST.CDS.120) and ERR2221345.contigs.RAST.CDS.133 and ERR2221345.contigs.RAST.CDS.864 and ERR2221345.contigs.RAST.CDS.844 and ERR2221345.contigs.RAST.CDS.229 and (ERR2221345.contigs.RAST.CDS.2250 or ERR2221345.contigs.RAST.CDS.936) and unknown gene and ERR2221345.contigs.RAST.CDS.10 and ERR2221345.contigs.RAST.CDS.2415 and ERR2221345.contigs.RAST.CDS.2166 and ERR2221345.contigs.RAST.CDS.849 and ERR2221345.contigs.RAST.CDS.1308 and ERR2221345.contigs.RAST.CDS.856 and unknown gene and ERR2221345.contigs.RAST.CDS.863 and ERR2221345.contigs.RAST.CDS.808 and ERR2221345.contigs.RAST.CDS.2434 and ERR2221345.contigs.RAST.CDS.20 and unknown gene and (ERR2221345.contigs.RAST.CDS.22 or ERR2221345.contigs.RAST.CDS.1832) and ERR2221345.contigs.RAST.CDS.857 and ERR2221345.contigs.RAST.CDS.865 and ERR2221345.contigs.RAST.CDS.21 and ERR2221345.contigs.RAST.CDS.26 and ERR2221345.contigs.RAST.CDS.852 and ERR2221345.contigs.RAST.CDS.2088 and ERR2221345.contigs.RAST.CDS.272 and ERR2221345.contigs.RAST.CDS.2485 and ERR2221345.contigs.RAST.CDS.837 and ERR2221345.contigs.RAST.CDS.2170 and ERR2221345.contigs.RAST.CDS.847 and ERR2221345.contigs.RAST.CDS.1705 and ERR2221345.contigs.RAST.CDS.287 and ERR2221345.contigs.RAST.CDS.838 and (ERR2221345.contigs.RAST.CDS.1218 or ERR2221345.contigs.RAST.CDS.112) and ERR2221345.contigs.RAST.CDS.2165 and ERR2221345.contigs.RAST.CDS.851 and ERR2221345.contigs.RAST.CDS.873 and ERR2221345.contigs.RAST.CDS.804 and ERR2221345.contigs.RAST.CDS.828 and ERR2221345.contigs.RAST.CDS.866 and ERR2221345.contigs.RAST.CDS.845 and ERR2221345.contigs.RAST.CDS.1721 and ERR2221345.contigs.RAST.CDS.854.
- -> RNA transcription in the cytosol. RNA transcription, encoded by ERR2221345.contigs.RAST.CDS.973 and ERR2221345.contigs.RAST.CDS.827 and ERR2221345.contigs.RAST.CDS.2426 and unknown genes and ERR2221345.contigs.RAST.CDS.23 and ERR2221345.contigs.RAST.CDS.2516 and unknown gene and ERR2221345.contigs.RAST.CDS.24 and ERR2221345.contigs.RAST.CDS.867 and unknown gene and ERR2221345.contigs.RAST.CDS.2396 and ERR2221345.contigs.RAST.CDS.2406.
Boundary reactions, cytosol, leaves the system: 4-Hydroxy-benzyl alcohol; 5-deoxyribose.
Boundary reactions, extracellular space, both ways: 1,2-Diacyl-sn-glycerol (dioctadecanoyl, n-C18:0); 1,5-Diaminopentane; meso-2,6-Diaminoheptanedioate; Acetate; Acetoacetate; Acetaldehyde; Adenosylcobalamin; D-alanine; L-alanine; L-alanyl-L-aspartate; L-alanyl-L-glutamine; L-alanyl-L-glutamate; L-alanylglycine; L-alanyl-L-histidine; L-alanyl-L-leucine; L-alanyl-L-threonine; L-arabinose; L-arginine; Biotin; Butyrate; benzoate; Benzamide; calcium(2+); Cob(I)alamin; Cob(II)alamin; Cadmium; L-cysteinylglycine; Chloride; Carbon dioxide; Co2+; chromate; Cu2+; 2-deoxy-D-ribose; Ethanolamine; Ethanol; Fe2+; Fe3+; Ferrichrome; Folate; Formate; Fumarate; D-glucose; L-glutamate; Glycine; Glycyl-L-asparagine; Glycyl-L-aspartate; Gly-Cys; Glycyl-L-glutamine; Glycyl-L-glutamate; Glycylleucine; Glycyl-L-methionine; Glycylphenylalanine; Glycylproline; Glycyl-L-tyrosine; proton; Water; Hg2+; L-histidine; Hypoxanthine; L-isoleucine; Inosine; potassium; D-lactate; L-lactate; L-leucine; L-lysine; L-malate; Maltose; D-Methionine; L-methionine; L-methionyl-L-alanine; L-methionine-R-sulfoxide; L-Methionine Sulfoxide; magnesium; Mn2+; Menaquinone 7; Sodium; Ammonium; O2; Ornithine; Lead; L-phenylalanine; Protoheme; hydrogenphosphate; (R)-Pantothenate; L-proline; Putrescine; D-ribose; Riboflavin; L-serine; sulfate; Spermidine; Succinate; Thiamin; L-tryptophan; L-tyrosine; uracil; L-valine; Xanthine; Zinc.
Boundary reactions, cytosol, both ways: Produced biomass; Peptidoglycan polymer (n-1 subunits).

Genes: ERR2221345.contigs.RAST.CDS.2369, ERR2221345.contigs.RAST.CDS.829, ERR2221345.contigs.RAST.CDS.830, ERR2221345.contigs.RAST.CDS.2633, ERR2221345.contigs.RAST.CDS.104, ERR2221345.contigs.RAST.CDS.834, ERR2221345.contigs.RAST.CDS.835, ERR2221345.contigs.RAST.CDS.2634, ERR2221345.contigs.RAST.CDS.324, ERR2221345.contigs.RAST.CDS.1654, ERR2221345.contigs.RAST.CDS.2413, ERR2221345.contigs.RAST.CDS.628, ERR2221345.contigs.RAST.CDS.2785, ERR2221345.contigs.RAST.CDS.1028, ERR2221345.contigs.RAST.CDS.2856, ERR2221345.contigs.RAST.CDS.2784, ERR2221345.contigs.RAST.CDS.2515, ERR2221345.contigs.RAST.CDS.1655, ERR2221345.contigs.RAST.CDS.3040, ERR2221345.contigs.RAST.CDS.2484, ERR2221345.contigs.RAST.CDS.2146, ERR2221345.contigs.RAST.CDS.996, ERR2221345.contigs.RAST.CDS.809, ERR2221345.contigs.RAST.CDS.1059, ERR2221345.contigs.RAST.CDS.2399, ERR2221345.contigs.RAST.CDS.2371, ERR2221345.contigs.RAST.CDS.2171, ERR2221345.contigs.RAST.CDS.840, ERR2221345.contigs.RAST.CDS.27, ERR2221345.contigs.RAST.CDS.842, ERR2221345.contigs.RAST.CDS.968, ERR2221345.contigs.RAST.CDS.1881, ERR2221345.contigs.RAST.CDS.839, ERR2221345.contigs.RAST.CDS.2470, ERR2221345.contigs.RAST.CDS.2381, ERR2221345.contigs.RAST.CDS.2327, ERR2221345.contigs.RAST.CDS.2915, ERR2221345.contigs.RAST.CDS.810, ERR2221345.contigs.RAST.CDS.855, ERR2221345.contigs.RAST.CDS.874, ERR2221345.contigs.RAST.CDS.843, ERR2221345.contigs.RAST.CDS.868, ERR2221345.contigs.RAST.CDS.2951, ERR2221345.contigs.RAST.CDS.2403, ERR2221345.contigs.RAST.CDS.2500, ERR2221345.contigs.RAST.CDS.2141, ERR2221345.contigs.RAST.CDS.848, ERR2221345.contigs.RAST.CDS.850, ERR2221345.contigs.RAST.CDS.2393, ERR2221345.contigs.RAST.CDS.846, ERR2221345.contigs.RAST.CDS.1711, ERR2221345.contigs.RAST.CDS.2407, ERR2221345.contigs.RAST.CDS.841, ERR2221345.contigs.RAST.CDS.2468, ERR2221345.contigs.RAST.CDS.853, ERR2221345.contigs.RAST.CDS.1031, ERR2221345.contigs.RAST.CDS.120, ERR2221345.contigs.RAST.CDS.133, ERR2221345.contigs.RAST.CDS.864, ERR2221345.contigs.RAST.CDS.844, ERR2221345.contigs.RAST.CDS.229, ERR2221345.contigs.RAST.CDS.2250, ERR2221345.contigs.RAST.CDS.936, ERR2221345.contigs.RAST.CDS.10, ERR2221345.contigs.RAST.CDS.2415, ERR2221345.contigs.RAST.CDS.2166, ERR2221345.contigs.RAST.CDS.849, ERR2221345.contigs.RAST.CDS.1308, ERR2221345.contigs.RAST.CDS.856, ERR2221345.contigs.RAST.CDS.863, ERR2221345.contigs.RAST.CDS.808, ERR2221345.contigs.RAST.CDS.2434, ERR2221345.contigs.RAST.CDS.20, ERR2221345.contigs.RAST.CDS.22, ERR2221345.contigs.RAST.CDS.1832, ERR2221345.contigs.RAST.CDS.857, ERR2221345.contigs.RAST.CDS.865, ERR2221345.contigs.RAST.CDS.21, ERR2221345.contigs.RAST.CDS.26, ERR2221345.contigs.RAST.CDS.852, ERR2221345.contigs.RAST.CDS.2088, ERR2221345.contigs.RAST.CDS.272, ERR2221345.contigs.RAST.CDS.2485, ERR2221345.contigs.RAST.CDS.837, ERR2221345.contigs.RAST.CDS.2170, ERR2221345.contigs.RAST.CDS.847, ERR2221345.contigs.RAST.CDS.1705, ERR2221345.contigs.RAST.CDS.287, ERR2221345.contigs.RAST.CDS.838, ERR2221345.contigs.RAST.CDS.1218, ERR2221345.contigs.RAST.CDS.112, ERR2221345.contigs.RAST.CDS.2165, ERR2221345.contigs.RAST.CDS.851, ERR2221345.contigs.RAST.CDS.873, ERR2221345.contigs.RAST.CDS.804, ERR2221345.contigs.RAST.CDS.828, ERR2221345.contigs.RAST.CDS.866, ERR2221345.contigs.RAST.CDS.845, ERR2221345.contigs.RAST.CDS.1721, ERR2221345.contigs.RAST.CDS.854, ERR2221345.contigs.RAST.CDS.973, ERR2221345.contigs.RAST.CDS.827, ERR2221345.contigs.RAST.CDS.2426, ERR2221345.contigs.RAST.CDS.23, ERR2221345.contigs.RAST.CDS.2516, ERR2221345.contigs.RAST.CDS.24, ERR2221345.contigs.RAST.CDS.867, ERR2221345.contigs.RAST.CDS.2396, ERR2221345.contigs.RAST.CDS.2406

Subsystem: Exchange/demand reaction